Triacylglycerol Degradation TG(18:0/18:0/16:0) (SMP0012624, PW013487)

Organism: Arabidopsis thaliana
Category: Metabolic

Reactions:
1. Water + TG(18:0/18:0/16:0) => Palmitic acid + Hydrogen Ion + DG(18:0/18:0/0:0); enzyme: triacylglycerol lipase (SDP1); EC 3.1.1.3
2. Water + DG(18:0/18:0/0:0) => Stearic acid + Hydrogen Ion + MG(0:0/18:0/0:0); enzyme: diglyceride lipase (?); EC 3.1.1.34/3.1.1.79
3. MG(0:0/18:0/0:0) => MG(18:0/0:0/0:0); spontaneous
4. Water + MG(18:0/0:0/0:0) => Glycerol + Stearic acid + Hydrogen Ion; enzyme: acylhydrolase (DSEL); EC 3.1.1.23
5. Glycerol + Adenosine triphosphate <=> Adenosine diphosphate + Hydrogen Ion + Glycerol 3-phosphate; enzyme: glycerol kinase (NHO1); EC 2.7.1.30
6. Transport: Glycerol 3-phosphate [Cytosol] => Glycerol 3-phosphate [Mitochondrial Inner Membrane]; transporter: glycerol 3-phosphate transporter (?)
7. Glycerol 3-phosphate + an electron-transfer quinone => Glycerone phosphate + electron-transfer quinol; enzyme: glycerol-3-phosphate dehydrogenase (SDP6); EC 1.1.5.3

Linked pathways:
diacylglycerol and triacylglycerol biosynthesis via TG(18:0/18:0/16:0)

Proteins:
glycerol kinase (NHO1, Q9M8L4); acylhydrolase (DSEL, O49523); glycerol 3-phosphate transporter (?, Z0Z000); glycerol-3-phosphate dehydrogenase (SDP6, Q9SS48); diglyceride lipase (?, Z0Z000); triacylglycerol lipase (SDP1, Q9LZA6)

Metabolites:
Adenosine diphosphate; Adenosine triphosphate; DG(18:0/18:0/0:0); Glycerol; Glycerol 3-phosphate; Glycerone phosphate; Hydrogen Ion; MG(0:0/18:0/0:0); MG(18:0/0:0/0:0); Palmitic acid; Stearic acid; TG(18:0/18:0/16:0); Water; an electron-transfer quinone; electron-transfer quinol

Description:
In higher plants, the primary seed storage reserve is triacylglycerol rather than carbohydrates. Thus, triacylglycerol degradation is an important pathway from which plants obtain energy for growth. First, triacylglycerol lipase, an enzyme localized to the oil body (storage vacuole) membrane, catalyzes the conversion of a triglyceride into a 1,2-diglyceride. Second, the predicted enzyme diglyceride lipase (coloured orange in the image) is theorized to catalyze the conversion of a 1,2-diglyceride iinto a 2-acylglycerol. Third, a 2-acylglycerol is spontaneously converted into a 1-monoglyceride. Fourth, acylhydrolase catalyzes the conversion of a 1-monoglyceride into glycerol. Fifth, glycerol kinase catalyzes the conversion of glycerol into glycerol 3-phosphate. Sixth, glycerol-3-phosphate dehydrogenase (coloured dark green in the image), localized to the mitochondrial inner membrane, catalyzes the conversion of glycerol 3-phosphate into glycerone phosphate.

References:
PMID 22303259, PMID 21477884, PMID 14756771, PMID 12586344